A KEGG organism pathway
Organism: Sinorhizobium sp. RAC02 (Prokaryotes > Bacteria > Alphaproteobacteria > Sinorhizobium)
Derived from the reference map by orthology, which does not show that the pathway is active here.

## Reactions
* 2-Chloromaleylacetate => 2-Maleylacetate. 2-Chloromaleylacetate + NADH <=> 2-Maleylacetate + NAD+ + Cl- (R05355, EC 1.3.1.32). Catalysed by maleylacetate reductase: macA (BSY16_5880).
* Benzene-1,2,4-triol => 2-Maleylacetate. Benzene-1,2,4-triol + Oxygen <=> 2-Maleylacetate (R03891, EC 1.13.11.37). Catalysed by hydroxyquinol 1,2-dioxygenase: BSY16_5879, BSY16_5887.
* 2,5-Dichloro-carboxymethylenebut-2-en-4-olide => 2,5-Dichloro-4-oxohex-2-enedioate. 2,5-Dichloro-carboxymethylenebut-2-en-4-olide + H2O <=> 2,5-Dichloro-4-oxohex-2-enedioate (R06835, EC 3.1.1.45). Catalysed by carboxymethylenebutenolidase: BSY16_2234.
* 2,5-Dichloro-4-oxohex-2-enedioate => 2-Chloro-3-oxoadipate. 2,5-Dichloro-4-oxohex-2-enedioate + 2 NADH + 2 H+ <=> 2-Chloro-3-oxoadipate + Hydrochloric acid + 2 NAD+ (R06848, EC 1.3.1.32). Catalysed by maleylacetate reductase: macA.
* Chloroacetic acid => Glycolate. Chloroacetic acid + H2O <=> Glycolate + Hydrochloric acid (R05287, EC 3.8.1.2). Catalysed by 2-haloacid dehalogenase: dehII (BSY16_1936), BSY16_2032, BSY16_5506.
* cis-2-Chloro-4-carboxymethylenebut-2-en-1,4-olide => 2-Chloromaleylacetate. cis-2-Chloro-4-carboxymethylenebut-2-en-1,4-olide + H2O <=> 2-Chloromaleylacetate (R05511, EC 3.1.1.45). Catalysed by carboxymethylenebutenolidase: BSY16_2234.
* trans-4-Carboxymethylenebut-2-en-4-olide => 2-Maleylacetate. trans-4-Carboxymethylenebut-2-en-4-olide + H2O <=> 2-Maleylacetate (R06838, EC 3.1.1.45). Catalysed by carboxymethylenebutenolidase: BSY16_2234.
* 2,4-Dichlorophenol => 3,5-Dichlorocatechol. 2,4-Dichlorophenol + Oxygen + NADPH + H+ <=> 3,5-Dichlorocatechol + NADP+ + H2O (R03997, EC 1.14.13.20). Catalysed by 2,4-dichlorophenol 6-monooxygenase: tfdB (BSY16_5886).
* 4-Chlorophenol => 4-Chlorocatechol. 4-Chlorophenol + Oxygen + NADPH + H+ <=> 4-Chlorocatechol + NADP+ + H2O (R05441, EC 1.14.13.20). Catalysed by 2,4-dichlorophenol 6-monooxygenase: tfdB.
* 4-Chlorocatechol => 3-Chloro-cis,cis-muconate. 4-Chlorocatechol + Oxygen <=> 3-Chloro-cis,cis-muconate (R04258, EC 1.13.11.1). Catalysed by catechol 1,2-dioxygenase: BSY16_5914.
* cis-4-Carboxymethylenebut-2-en-4-olide => 2-Maleylacetate. cis-4-Carboxymethylenebut-2-en-4-olide + H2O <=> 2-Maleylacetate (R03893, EC 3.1.1.45). Catalysed by carboxymethylenebutenolidase: BSY16_2234.
* Protoanemonin => cis-Acetylacrylate. Protoanemonin + H2O <=> cis-Acetylacrylate (R05510, EC 3.1.1.45). Catalysed by carboxymethylenebutenolidase: BSY16_2234.
* 4-Chlorocatechol => 5-Chloro-2-hydroxymuconic semialdehyde. 4-Chlorocatechol + Oxygen <=> 5-Chloro-2-hydroxymuconic semialdehyde (R05406, EC 1.13.11.2). Catalysed by catechol 2,3-dioxygenase: BSY16_1911.
* Tetrachlorocatechol => Tetrachloro-cis,cis-muconate. Tetrachlorocatechol + Oxygen <=> Tetrachloro-cis,cis-muconate (R09134, EC 1.13.11.1). Catalysed by catechol 1,2-dioxygenase: BSY16_5914.
* 2,3,5-Trichlorodienelactone => 2,3,5-Trichloromaleylacetate. 2,3,5-Trichlorodienelactone + H2O <=> 2,3,5-Trichloromaleylacetate (R09136, EC 3.1.1.45). Catalysed by carboxymethylenebutenolidase: BSY16_2234.
* 2,3,5-Trichloromaleylacetate => 2,4-Dichloro-3-oxoadipate. 2,3,5-Trichloromaleylacetate + 2 NADH + 2 H+ <=> 2,4-Dichloro-3-oxoadipate + 2 NAD+ + Hydrochloric acid (R09137, EC 1.3.1.32). Catalysed by maleylacetate reductase: macA.
* 2,3,5-Trichloromaleylacetate => 2,4-Dichloro-3-oxoadipate. 2,3,5-Trichloromaleylacetate + 2 NADPH + 2 H+ <=> 2,4-Dichloro-3-oxoadipate + 2 NADP+ + Hydrochloric acid (R09138, EC 1.3.1.32). Catalysed by maleylacetate reductase: macA.

The pathway described above: Chlorocyclohexane and chlorobenzene degradation - Sinorhizobium sp. RAC02
KEGG pathway six00361
Class: Metabolism > Xenobiotics biodegradation and metabolism
